D-Alanine metabolism in Ochrobactrum anthropi (strain ATCC 49188 / DSM 6882 / NCTC 12168)
Subsystem of Path2Models BMID000000140709, a genome-scale metabolic model of Ochrobactrum anthropi (strain ATCC 49188 / DSM 6882 / NCTC 12168). It holds 3 reactions and 13 genes.
The model assigns no subsystems; reactions are grouped by the KEGG pathway of their KEGG reaction, so a group may be only a fragment of its pathway. Arrows are two-way because the pipeline did not curate directions.

- H(+) + D-alanyl-D-alanine + ADP + phosphate ⇌ 2 D-alanine zwitterion + ATP in the intracellular. D-alanine:D-alanine ligase (ADP-forming) (EC 6.3.2.4), encoded by Oant_1747 or MetaCyc_GJIT_1776_MONOMER. KEGG R01150.
- pyruvate + D-glutamate ⇌ D-alanine zwitterion + 2-oxoglutarate in the intracellular. D-Alanine:2-oxoglutarate aminotransferase (EC 2.6.1.21), encoded by Oant_1427 or Oant_3562 or Oant_4609 or MetaCyc_GJIT_1453_MONOMER. KEGG R01148.
- D-alanine zwitterion ⇌ L-alanine zwitterion in the intracellular. alanine racemase (EC 5.1.1.1), encoded by Oant_1445 or MetaCyc_GJIT_2813_MONOMER or MetaCyc_GJIT_2991_MONOMER or MetaCyc_GJIT_277_MONOMER or MetaCyc_GJIT_877_MONOMER or MetaCyc_GJIT_1402_MONOMER or MetaCyc_GJIT_1471_MONOMER. KEGG R00401.

Genes: Oant_1747, MetaCyc_GJIT_1776_MONOMER, Oant_1427, Oant_3562, Oant_4609, MetaCyc_GJIT_1453_MONOMER, Oant_1445, MetaCyc_GJIT_2813_MONOMER, MetaCyc_GJIT_2991_MONOMER, MetaCyc_GJIT_277_MONOMER, MetaCyc_GJIT_877_MONOMER, MetaCyc_GJIT_1402_MONOMER, MetaCyc_GJIT_1471_MONOMER